One subsystem of heat_YPD_2 (sysyboom/iCNG99), a genome-scale metabolic model of an organism or community that the file does not name: 12 reactions.
The model file names no subsystems; reactions are grouped by the subsystem or pathway that their identifiers have in BiGG, VMH, KEGG or MetaCyc, so a group may be only a fragment of its pathway.

reaction | equation | compartment | EC | gene rule | PMID
L-Tyrosine:2-oxoglutarate aminotransferase | L-Tyrosine + 2-Oxoglutarate → L-Glutamate + p-hydroxyphenylpyruvate | cytosol | - | - | -
4-Hydroxyphenylpyruvate:oxygen oxidoreductase | O2 + p-hydroxyphenylpyruvate → Homogentisate + CO2 | cytosol | - | - | -
L-Tyrosine:2-oxoglutarate aminotransferase | L-Tyrosine + 2-Oxoglutarate → L-Glutamate + p-hydroxyphenylpyruvate | mitochondrion | - | - | -
4-Coumarate:CoA ligase (AMP-forming) | CoA + ATP + 4-Coumarate → 4-Coumaroyl-CoA + H+ + PPi + AMP | compartment p | - | - | -
rxn11156 | NADH + mql7 + H+ → NAD + Menaquinol | cytosol | - | - | -
rxn11994 | Vitamin K1 + NADH + H+ → Phytonadiol + NAD | cytosol | - | - | -
Octaprenyl-hydroxybenzoate decarboxylase | H+ + 3-Octaprenyl-4-hydroxybenzoate → CO2 + 2-Octaprenylphenol | cytosol | - | - | -
S-adenosyl-L-methionine:3-hexaprenyl-4,5-dihydroxylate | S-Adenosyl-L-methionine + 3-Hexaprenyl-4,5-dihydroxybenzoate → S-Adenosyl-homocysteine + H+ + 3-Hexaprenyl-4-hydroxy-5-methoxybenzoate | mitochondrion | - | - | -
O-Succinylbenzoate:CoA ligase (AMP-forming) | CoA + ATP + Succinylbenzoate → H+ + PPi + AMP + Succinylbenzoyl-CoA | compartment p | - | - | -
rxn03894 | all-trans-Hexaprenyl diphosphate + 4-Hydroxybenzoate → H+ + PPi + 3-Hexaprenyl-4-hydroxybenzoate | mitochondrion | - | - | -
solanesyl-diphosphate:4-hydroxybenzoate nonaprenyltransferase | Solanesyl diphosphate + 4-Hydroxybenzoate → H+ + PPi + Nonaprenyl-4-hydroxybenzoate | mitochondrion | - | - | -
rxn03755 | H+ + Succinylbenzoyl-CoA → Spirodilactone + CoA | cytosol | - | - | -

Subsystem: Ubiquinone and other terpenoid-quinone biosynthesis